Path2Models BMID000000141496: Xylene degradation
Organism: Leadbetterella byssophila (strain DSM 17132 / KACC 11308 / 4M15)
3 reactions and 6 genes.
The model assigns no subsystems; reactions are grouped by the KEGG pathway of their KEGG reaction, so a group may be only a fragment of its pathway. Arrows are two-way because the pipeline did not curate directions.

1. acetaldehyde:NAD+ oxidoreductase (CoA-acetylating), EC 1.2.1.10
   H(+) + NADH(2-) + acetyl-CoA(4-) ⇌ CoA + acetaldehyde + NAD(+)  (intracellular)
   Genes: MetaCyc_GHFA_219_MONOMER or MetaCyc_GHFA_227_MONOMER or MetaCyc_GHFA_250_MONOMER or MetaCyc_GHFA_1796_MONOMER or MetaCyc_GHFA_2646_MONOMER or MetaCyc_GHFA_2939_MONOMER

2. R05297, EC 4.2.1.132, 4.2.1.80
   2-Hydroxy-cis-hex-2,4-dienoate + H2O ⇌ 4-hydroxy-2-oxohexanoate  (intracellular)

3. R05298, EC 4.1.3.-, 4.1.3.39
   pyruvate + propanal ⇌ 4-hydroxy-2-oxohexanoate  (intracellular)